Lactobacillus johnsonii strain W1 (Tjmoutinho/Lactobacillus): Transport
Organism: Lactobacillus johnsonii
95 reactions and 65 genes.
The model file names no subsystems; reactions are grouped by the subsystem or pathway that their identifiers have in BiGG, VMH, KEGG or MetaCyc, so a group may be only a fragment of its pathway.

1. hydrogenase (ubiquinone-8: 2 protons) (rxn10118_c), EC 1.18.99.1
   2 H+ [cytosol] + H2 [cytosol] + Ubiquinone-8 [cytosol] → 2 H+ [extracellular] + Ubiquinol-8 [cytosol]
   Genes: 33959_._153_._peg_._706

2. L-methionine R-oxide transport via ABC system (rxn05614_c)
   H2O [cytosol] + ATP [cytosol] + L-methionine R-oxide [extracellular] → ADP [cytosol] + Phosphate [cytosol] + H+ [cytosol] + L-methionine R-oxide [cytosol]
   Genes: (33959_._153_._peg_._211 or 33959_._153_._peg_._867) and 33959_._153_._peg_._869

3. Lead (Pb+2) ABC transporter (rxn10344_c)
   H2O [cytosol] + ATP [cytosol] + Pb [cytosol] → ADP [cytosol] + Phosphate [cytosol] + H+ [cytosol] + Pb [extracellular]
   Genes: 33959_._153_._peg_._1399 or 33959_._153_._peg_._840

4. glycine transport in/out via proton symport (rxn05582_c), EC 2.A.3.1.-
   Glycine [extracellular] + H+ [extracellular] ⇌ Glycine [cytosol] + H+ [cytosol]
   Genes: 33959_._153_._peg_._1336 or 33959_._153_._peg_._1791

5. oligopeptide-transporting ATPase (rxn05542_c), EC 3.6.3.23, 3.A.1.5.-
   H2O [cytosol] + ATP [cytosol] + L-alanylglycine [extracellular] → ADP [cytosol] + Phosphate [cytosol] + H+ [cytosol] + L-alanylglycine [cytosol]
   Genes: 33959_._153_._peg_._993 or 33959_._153_._peg_._991 or 33959_._153_._peg_._994 or (33959_._153_._peg_._1046 or 33959_._153_._peg_._362 or 33959_._153_._peg_._673 or 33959_._153_._peg_._989 or 33959_._153_._peg_._990)

6. Dipeptide transport via ABC system (ala-thr) (rxn05545_c), EC 3.A.1.5.-
   H2O [cytosol] + ATP [cytosol] + ala-L-Thr-L [extracellular] → ADP [cytosol] + Phosphate [cytosol] + H+ [cytosol] + ala-L-Thr-L [cytosol]
   Genes: 33959_._153_._peg_._993 or 33959_._153_._peg_._991 or 33959_._153_._peg_._994 or (33959_._153_._peg_._1046 or 33959_._153_._peg_._362 or 33959_._153_._peg_._673 or 33959_._153_._peg_._989 or 33959_._153_._peg_._990)

7. Dipeptide transport via ABC system (ala-glu) (rxn05541_c), EC 3.A.1.5.-
   H2O [cytosol] + ATP [cytosol] + ala-L-glu-L [extracellular] → ADP [cytosol] + Phosphate [cytosol] + H+ [cytosol] + ala-L-glu-L [cytosol]
   Genes: 33959_._153_._peg_._993 or 33959_._153_._peg_._991 or 33959_._153_._peg_._994 or (33959_._153_._peg_._1046 or 33959_._153_._peg_._362 or 33959_._153_._peg_._673 or 33959_._153_._peg_._989 or 33959_._153_._peg_._990)

8. salicin transport via PEP:Pyr PTS (rxn05647_c)
   Phosphoenolpyruvate [cytosol] + Salicin [extracellular] ⇌ Pyruvate [cytosol] + Salicin-6P [cytosol]
   Genes: (33959_._153_._peg_._1160 or 33959_._153_._peg_._359) and (33959_._153_._peg_._1160 or 33959_._153_._peg_._359) and (33959_._153_._peg_._1160 or 33959_._153_._peg_._359) and 33959_._153_._peg_._1509

9. D-glucosamine transport via PEP:Pyr PTS (rxn05569_c)
   Phosphoenolpyruvate [cytosol] + GLUM [extracellular] ⇌ Pyruvate [cytosol] + D-Glucosamine phosphate [cytosol]
   Genes: 33959_._153_._peg_._1509

10. D-fructose transport via PEP:Pyr PTS (rxn05560_c)
   Phosphoenolpyruvate [cytosol] + D-Fructose [extracellular] ⇌ Pyruvate [cytosol] + D-fructose-1-phosphate [cytosol]
   Genes: 33959_._153_._peg_._1131 and 33959_._153_._peg_._1131 and 33959_._153_._peg_._1131 and 33959_._153_._peg_._1509

11. mannitol transport via PEP:Pyr PTS (rxn05617_c)
   Phosphoenolpyruvate [cytosol] + D-Mannitol [extracellular] ⇌ Pyruvate [cytosol] + D-mannitol-1-phosphate [cytosol]
   Genes: 33959_._153_._peg_._1509

12. maltose transport via PEP:Pyr PTS (rxn05607_c)
   Phosphoenolpyruvate [cytosol] + Maltose [extracellular] ⇌ Pyruvate [cytosol] + maltose-6-phosphate [cytosol]
   Genes: 33959_._153_._peg_._1509

13. sucrose transport via PEP:Pyr PTS (rxn05655_c)
   Phosphoenolpyruvate [cytosol] + Sucrose [extracellular] ⇌ Pyruvate [cytosol] + 6-Phosphosucrose [cytosol]
   Genes: 33959_._153_._peg_._1187 and 33959_._153_._peg_._1187 and 33959_._153_._peg_._1509

14. Galactitol transport via PEP:Pyr PTS (rxn05567_c)
   Phosphoenolpyruvate [cytosol] + Dulcose [extracellular] ⇌ Pyruvate [cytosol] + Galactitol 1-phosphate [cytosol]
   Genes: 33959_._153_._peg_._1509 and 33959_._153_._peg_._701

15. N-Acetyl-D-glucosamine transport via PEP:Pyr PTS (rxn05485_c)
   Phosphoenolpyruvate [cytosol] + N-Acetyl-D-glucosamine [extracellular] ⇌ Pyruvate [cytosol] + N-Acetyl-D-glucosamine 6-phosphate [cytosol]
   Genes: 33959_._153_._peg_._1509

16. arbutin transport via PEP:Pyr PTS (rxn05501_c)
   Phosphoenolpyruvate [cytosol] + Ursin [extracellular] ⇌ Pyruvate [cytosol] + Arbutin-6P [cytosol]
   Genes: (33959_._153_._peg_._1160 or 33959_._153_._peg_._359) and (33959_._153_._peg_._1160 or 33959_._153_._peg_._359) and (33959_._153_._peg_._1160 or 33959_._153_._peg_._359) and 33959_._153_._peg_._1509

17. Lactose transport via PEP:Pyr PTS (rxn10865_c)
   Phosphoenolpyruvate [cytosol] + LACT [extracellular] ⇌ Pyruvate [cytosol] + Lactose-6-phosphate [cytosol]
   Genes: 33959_._153_._peg_._758 or 33959_._153_._peg_._759 or 33959_._153_._peg_._758

18. D-sorbitol transport via PEP:Pyr PTS (rxn10184_c)
   Phosphoenolpyruvate [cytosol] + Sorbitol [extracellular] ⇌ Pyruvate [cytosol] + Sorbitol 6-phosphate [cytosol]
   Genes: 33959_._153_._peg_._1509

19. D-mannose transport via PEP:Pyr PTS (rxn05610_c)
   Phosphoenolpyruvate [cytosol] + D-Mannose [extracellular] ⇌ Pyruvate [cytosol] + D-mannose-6-phosphate [cytosol]
   Genes: (33959_._153_._peg_._1201 or 33959_._153_._peg_._788 or 33959_._153_._peg_._792) or (33959_._153_._peg_._1202 and 33959_._153_._peg_._1203 and 33959_._153_._peg_._1203 and 33959_._153_._peg_._1509)

20. D-glucose transport via PEP:Pyr PTS (rxn05226_c)
   D-Glucose [extracellular] + Phosphoenolpyruvate [cytosol] ⇌ Pyruvate [cytosol] + D-glucose-6-phosphate [cytosol]
   Genes: 33959_._153_._peg_._1509

21. trehalose transport via PEP:Pyr PTS (rxn02005_c)
   Phosphoenolpyruvate [cytosol] + TRHL [extracellular] ⇌ Pyruvate [cytosol] + Trehalose 6-phosphate [cytosol]
   Genes: 33959_._153_._peg_._1128 and 33959_._153_._peg_._1128 and 33959_._153_._peg_._1509

22. cellobiose transport via PEP:Pyr PTS (rxn05518_c)
   Phosphoenolpyruvate [cytosol] + CELB [extracellular] ⇌ Pyruvate [cytosol] + cellobiose 6-phoshate [cytosol]
   Genes: ((33959_._153_._peg_._1083 or 33959_._153_._peg_._1172 or 33959_._153_._peg_._412 or 33959_._153_._peg_._420 or 33959_._153_._peg_._640 or 33959_._153_._peg_._683) and 33959_._153_._peg_._415) or (33959_._153_._peg_._413 or 33959_._153_._peg_._642)

23. Cadmium-translocating P-type ATPase (rxn05516_c), EC 3.6.3.3, 3.6.3.46, 3.A.3.-.-
   H2O [cytosol] + ATP [cytosol] + Cd2+ [cytosol] → ADP [cytosol] + Phosphate [cytosol] + H+ [cytosol] + Cd2+ [extracellular]
   Genes: 33959_._153_._peg_._1399 or 33959_._153_._peg_._840

24. ATP phosphohydrolase (glycerol-3-phosphate-importing) (rxn05158_c), EC 3.6.3.20, 7.6.2.j
   H2O [cytosol] + ATP [cytosol] + Glycerol-3-phosphate [extracellular] → ADP [cytosol] + Phosphate [cytosol] + H+ [cytosol] + Glycerol-3-phosphate [cytosol]
   Genes: 33959_._153_._peg_._1759

25. H2Ot5 (rxn05319_c)
   H2O [cytosol] → H2O [extracellular]

26. oligopeptide-transporting ATPase (rxn05539_c), EC 3.6.3.23, 3.A.1.5.-
   H2O [cytosol] + ATP [cytosol] + Cys-Gly [extracellular] → ADP [cytosol] + Phosphate [cytosol] + H+ [cytosol] + Cys-Gly [cytosol]
   Genes: 33959_._153_._peg_._993 or 33959_._153_._peg_._991 or 33959_._153_._peg_._994 or (33959_._153_._peg_._1046 or 33959_._153_._peg_._362 or 33959_._153_._peg_._673 or 33959_._153_._peg_._989 or 33959_._153_._peg_._990)

27. arginine/ornithine antiporter (rxn10131_c)
   L-Arginine [extracellular] + Ornithine [cytosol] ⇌ L-Arginine [cytosol] + Ornithine [extracellular]
   Genes: 33959_._153_._peg_._1099 or 33959_._153_._peg_._735

28. oligopeptide-transporting ATPase (rxn05535_c), EC 3.6.3.23, 3.A.1.5.-
   H2O [cytosol] + ATP [cytosol] + Gly-Met [extracellular] → ADP [cytosol] + Phosphate [cytosol] + H+ [cytosol] + Gly-Met [cytosol]
   Genes: 33959_._153_._peg_._993 or 33959_._153_._peg_._991 or 33959_._153_._peg_._994 or (33959_._153_._peg_._1046 or 33959_._153_._peg_._362 or 33959_._153_._peg_._673 or 33959_._153_._peg_._989 or 33959_._153_._peg_._990)

29. phosphate-transporting ATPase (rxn05145_c), EC 3.6.3.27, 3.A.1.7.-, 7.3.2.1
   H2O [cytosol] + ATP [cytosol] + Phosphate [extracellular] ⇌ ADP [cytosol] + 2 Phosphate [cytosol] + H+ [cytosol]
   Genes: (33959_._153_._peg_._1102 or 33959_._153_._peg_._1103) and 33959_._153_._peg_._1104 and 33959_._153_._peg_._1105 and 33959_._153_._peg_._1106

30. nonpolar-amino-acid-transporting ATPase (rxn05219_c), EC 3.6.3.22
   H2O [cytosol] + ATP [cytosol] + L-Methionine [extracellular] → ADP [cytosol] + Phosphate [cytosol] + L-Methionine [cytosol] + H+ [cytosol]
   Genes: (33959_._153_._peg_._211 or 33959_._153_._peg_._867) and 33959_._153_._peg_._869

31. cytochrome oxidase bo3 (ubiquinol-8: 2.5 protons) (rxn10113_c)
   0.5 O2 [cytosol] + 2.5 H+ [cytosol] + Ubiquinol-8 [cytosol] → H2O [cytosol] + 2.5 H+ [extracellular] + Ubiquinone-8 [cytosol]
   Genes: 33959_._153_._peg_._706 and 33959_._153_._peg_._707

32. zinc transport via ABC system (rxn05150_c), EC 3.A.1.15.-, 7.2.2.s
   H2O [cytosol] + ATP [cytosol] + Zn2+ [extracellular] → ADP [cytosol] + Phosphate [cytosol] + Zn2+ [cytosol] + H+ [cytosol]
   Genes: 33959_._153_._peg_._313

33. oligopeptide-transporting ATPase (rxn05533_c), EC 3.6.3.23, 3.A.1.5.-
   H2O [cytosol] + ATP [cytosol] + ala-L-asp-L [extracellular] → ADP [cytosol] + Phosphate [cytosol] + H+ [cytosol] + ala-L-asp-L [cytosol]
   Genes: 33959_._153_._peg_._993 or 33959_._153_._peg_._991 or 33959_._153_._peg_._994 or (33959_._153_._peg_._1046 or 33959_._153_._peg_._362 or 33959_._153_._peg_._673 or 33959_._153_._peg_._989 or 33959_._153_._peg_._990)

34. Gly-Phe ABC transporters (rxn12850_c), EC 3.A.1.5.-
   H2O [cytosol] + ATP [cytosol] + Gly-Phe [extracellular] → ADP [cytosol] + Phosphate [cytosol] + H+ [cytosol] + Gly-Phe [cytosol]
   Genes: 33959_._153_._peg_._993 or 33959_._153_._peg_._991 or 33959_._153_._peg_._994 or (33959_._153_._peg_._1046 or 33959_._153_._peg_._362 or 33959_._153_._peg_._673 or 33959_._153_._peg_._989 or 33959_._153_._peg_._990)

35. D-serine transport via proton symport (rxn05649_c), EC 2.A.3.1.-
   H+ [extracellular] + D-Serine [extracellular] ⇌ H+ [cytosol] + D-Serine [cytosol]
   Genes: 33959_._153_._peg_._1336 or 33959_._153_._peg_._1791

36. 4-aminobutyrate/glutamate antiport (rxn10136_c)
   L-Glutamate [extracellular] + GABA [cytosol] ⇌ L-Glutamate [cytosol] + GABA [extracellular]
   Genes: 33959_._153_._peg_._1855

37. SERt2 (rxn05307_c), EC 2.A.42.-.-
   L-Serine [extracellular] + H+ [extracellular] ⇌ L-Serine [cytosol] + H+ [cytosol]
   Genes: 33959_._153_._peg_._1336 or 33959_._153_._peg_._1791

38. D-methionine transport via ABC system (rxn05183_c), EC 7.4.2.j
   H2O [cytosol] + ATP [cytosol] + D-Methionine [extracellular] → ADP [cytosol] + Phosphate [cytosol] + H+ [cytosol] + D-Methionine [cytosol]
   Genes: (33959_._153_._peg_._211 or 33959_._153_._peg_._867) and 33959_._153_._peg_._869

39. Butyro-betaine ABC transport (rxn05193_c)
   H2O [cytosol] + ATP [cytosol] + Butyro-betaine [extracellular] → ADP [cytosol] + Phosphate [cytosol] + H+ [cytosol] + Butyro-betaine [cytosol]
   Genes: 33959_._153_._peg_._1074 and 33959_._153_._peg_._1074 and 33959_._153_._peg_._1075

40. Gly-Cys ABC transporters (rxn12848_c), EC 3.A.1.5.-
   H2O [cytosol] + ATP [cytosol] + Gly-Cys [extracellular] → ADP [cytosol] + Phosphate [cytosol] + H+ [cytosol] + Gly-Cys [cytosol]
   Genes: 33959_._153_._peg_._993 or 33959_._153_._peg_._991 or 33959_._153_._peg_._994 or (33959_._153_._peg_._1046 or 33959_._153_._peg_._362 or 33959_._153_._peg_._673 or 33959_._153_._peg_._989 or 33959_._153_._peg_._990)

41. Xanthine ion-coupled transport (rxn05202_c), EC 2.A.40.-.-
   H+ [extracellular] + XAN [extracellular] ⇌ H+ [cytosol] + XAN [cytosol]
   Genes: 33959_._153_._peg_._380

42. oligopeptide-transporting ATPase (rxn05547_c), EC 3.6.3.23, 3.A.1.5.-
   H2O [cytosol] + ATP [cytosol] + Gly-Gln [extracellular] → ADP [cytosol] + Phosphate [cytosol] + H+ [cytosol] + Gly-Gln [cytosol]
   Genes: 33959_._153_._peg_._993 or 33959_._153_._peg_._991 or 33959_._153_._peg_._994 or (33959_._153_._peg_._1046 or 33959_._153_._peg_._362 or 33959_._153_._peg_._673 or 33959_._153_._peg_._989 or 33959_._153_._peg_._990)

43. riboflavin transport in via proton symport (rxn05645_c)
   H+ [extracellular] + Riboflavin [extracellular] ⇌ H+ [cytosol] + Riboflavin [cytosol]
   Genes: 33959_._153_._peg_._220

44. D-alanine transport via proton symport (rxn05494_c), EC 2.A.3.1.-
   H+ [extracellular] + D-Alanine [extracellular] ⇌ H+ [cytosol] + D-Alanine [cytosol]
   Genes: (33959_._153_._peg_._1336 or 33959_._153_._peg_._1791) or (33959_._153_._peg_._1336 or 33959_._153_._peg_._1791)

45. Na+/malate symporter (rxn05207_c)
   L-Malate [extracellular] + Na+ [extracellular] ⇌ L-Malate [cytosol] + Na+ [cytosol]
   Genes: 33959_._153_._peg_._754

46. Maltose permease MAL31 (rxn05605_c), EC 2.A.56.-.-
   H+ [extracellular] + L-Malate [extracellular] ⇌ H+ [cytosol] + L-Malate [cytosol]
   Genes: 33959_._153_._peg_._754

47. Glycine betaine transport via ABC system (rxn05181_c), EC 3.A.1.12.-
   H2O [cytosol] + ATP [cytosol] + BET [extracellular] → ADP [cytosol] + Phosphate [cytosol] + H+ [cytosol] + BET [cytosol]
   Genes: (33959_._153_._peg_._1074 and 33959_._153_._peg_._1074 and 33959_._153_._peg_._1075) or 33959_._153_._peg_._1075

48. Gly-Try ABC transporters (rxn12851_c), EC 3.A.1.5.-
   H2O [cytosol] + ATP [cytosol] + Gly-Tyr [extracellular] → ADP [cytosol] + Phosphate [cytosol] + H+ [cytosol] + Gly-Tyr [cytosol]
   Genes: 33959_._153_._peg_._993 or 33959_._153_._peg_._991 or 33959_._153_._peg_._994 or (33959_._153_._peg_._1046 or 33959_._153_._peg_._362 or 33959_._153_._peg_._673 or 33959_._153_._peg_._989 or 33959_._153_._peg_._990)

49. ATP phosphohydrolase (ferric-ion-transporting) (rxn05195_c), EC 3.6.3.30, 7.2.2.e
   H2O [cytosol] + ATP [cytosol] + fe3 [extracellular] → ADP [cytosol] + Phosphate [cytosol] + H+ [cytosol] + fe3 [cytosol]

50. Proton sodium antiport (rxn05209_c)
   H+ [cytosol] + Na+ [extracellular] ⇌ H+ [extracellular] + Na+ [cytosol]
   Genes: 33959_._153_._peg_._690 or 33959_._153_._peg_._690

51. manganese transport in via proton symport (rxn05618_c), EC 2.A.55.-.-
   Mn2+ [extracellular] + H+ [extracellular] → Mn2+ [cytosol] + H+ [cytosol]
   Genes: 33959_._153_._peg_._1257

52. cobalt transport in/out via permease (no H+) (rxn10474_c)
   Co2+ [cytosol] ⇌ Co2+ [extracellular]
   Genes: 33959_._153_._peg_._812

53. arsenobetaine transport in via ABC system (rxn05504_c)
   H2O [cytosol] + ATP [cytosol] + ARSENOBETAINE [extracellular] → ADP [cytosol] + Phosphate [cytosol] + H+ [cytosol] + ARSENOBETAINE [cytosol]
   Genes: 33959_._153_._peg_._1074 and 33959_._153_._peg_._1074 and 33959_._153_._peg_._1075

54. L-methionine S-oxide transport via ABC system (rxn05613_c)
   H2O [cytosol] + ATP [cytosol] + L-Methionine S-oxide [extracellular] → ADP [cytosol] + Phosphate [cytosol] + H+ [cytosol] + L-Methionine S-oxide [cytosol]
   Genes: (33959_._153_._peg_._211 or 33959_._153_._peg_._867) and 33959_._153_._peg_._869

55. Transport of a-ketoglutarate, extracellular (rxn05493_c), EC 2.A.1.6.-
   2-Oxoglutarate [extracellular] + H+ [extracellular] ⇌ 2-Oxoglutarate [cytosol] + H+ [cytosol]
   Genes: 33959_._153_._peg_._754

56. Mercury (Hg+2) ABC transporter (rxn10343_c)
   H2O [cytosol] + ATP [cytosol] + Hg2+ [cytosol] → ADP [cytosol] + Phosphate [cytosol] + H+ [cytosol] + Hg2+ [extracellular]
   Genes: 33959_._153_._peg_._1399 or 33959_._153_._peg_._840

57. oligopeptide-transporting ATPase (rxn05544_c), EC 3.6.3.23, 3.A.1.5.-
   H2O [cytosol] + ATP [cytosol] + Ala-Leu [extracellular] → ADP [cytosol] + Phosphate [cytosol] + H+ [cytosol] + Ala-Leu [cytosol]
   Genes: 33959_._153_._peg_._993 or 33959_._153_._peg_._991 or 33959_._153_._peg_._994 or (33959_._153_._peg_._1046 or 33959_._153_._peg_._362 or 33959_._153_._peg_._673 or 33959_._153_._peg_._989 or 33959_._153_._peg_._990)

58. oligopeptide-transporting ATPase (rxn05537_c), EC 3.6.3.23
   H2O [cytosol] + ATP [cytosol] + gly-asp-L [extracellular] → ADP [cytosol] + Phosphate [cytosol] + H+ [cytosol] + gly-asp-L [cytosol]
   Genes: 33959_._153_._peg_._993 or 33959_._153_._peg_._991 or 33959_._153_._peg_._994 or (33959_._153_._peg_._1046 or 33959_._153_._peg_._362 or 33959_._153_._peg_._673 or 33959_._153_._peg_._989 or 33959_._153_._peg_._990)

59. cytochrome oxidase bd (menaquinol-8: 2 protons) (rxn10806_c)
   0.5 O2 [cytosol] + 2 H+ [cytosol] + Menaquinol 8 [cytosol] → H2O [cytosol] + 2 H+ [extracellular] + Menaquinone 8 [cytosol]
   Genes: 33959_._153_._peg_._706 or 33959_._153_._peg_._707

60. monosaccharide-transporting ATPase (rxn05160_c), EC 3.6.3.17
   H2O [cytosol] + ATP [cytosol] + D-Ribose [extracellular] → ADP [cytosol] + Phosphate [cytosol] + H+ [cytosol] + D-Ribose [cytosol]
   Genes: 33959_._153_._peg_._24

61. Hypoxanthine ion-coupled transport (rxn05201_c)
   H+ [extracellular] + HYXN [extracellular] ⇌ H+ [cytosol] + HYXN [cytosol]
   Genes: 33959_._153_._peg_._848 or 33959_._153_._peg_._851 or 33959_._153_._peg_._853

62. Crotono-betaine ABC transport (rxn05192_c)
   H2O [cytosol] + ATP [cytosol] + crotonobetaine [extracellular] → ADP [cytosol] + Phosphate [cytosol] + H+ [cytosol] + crotonobetaine [cytosol]
   Genes: 33959_._153_._peg_._1074 and 33959_._153_._peg_._1074 and 33959_._153_._peg_._1075

63. Dipeptide transport via ABC system (gly-pro-L) (rxn05538_c), EC 3.A.1.5.-
   H2O [cytosol] + ATP [cytosol] + gly-pro-L [extracellular] → ADP [cytosol] + Phosphate [cytosol] + H+ [cytosol] + gly-pro-L [cytosol]
   Genes: 33959_._153_._peg_._993 or 33959_._153_._peg_._991 or 33959_._153_._peg_._994 or (33959_._153_._peg_._1046 or 33959_._153_._peg_._362 or 33959_._153_._peg_._673 or 33959_._153_._peg_._989 or 33959_._153_._peg_._990)

64. Gly-Leu ABC transporters (rxn12849_c), EC 3.A.1.5.-
   H2O [cytosol] + ATP [cytosol] + Gly-Leu [extracellular] → ADP [cytosol] + Phosphate [cytosol] + H+ [cytosol] + Gly-Leu [cytosol]
   Genes: 33959_._153_._peg_._993 or 33959_._153_._peg_._991 or 33959_._153_._peg_._994 or (33959_._153_._peg_._1046 or 33959_._153_._peg_._362 or 33959_._153_._peg_._673 or 33959_._153_._peg_._989 or 33959_._153_._peg_._990)

65. O2 transport via diffusion (rxn05468_c)
   O2 [extracellular] ⇌ O2 [cytosol]

66. Dipeptide transport via ABC system (gly-glu) (rxn05534_c)
   H2O [cytosol] + ATP [cytosol] + gly-glu-L [extracellular] → ADP [cytosol] + Phosphate [cytosol] + H+ [cytosol] + gly-glu-L [cytosol]
   Genes: 33959_._153_._peg_._993 or 33959_._153_._peg_._991 or 33959_._153_._peg_._994 or (33959_._153_._peg_._1046 or 33959_._153_._peg_._362 or 33959_._153_._peg_._673 or 33959_._153_._peg_._989 or 33959_._153_._peg_._990)

67. oligopeptide-transporting ATPase (rxn05540_c), EC 3.6.3.23, 3.A.1.5.-
   H2O [cytosol] + ATP [cytosol] + Ala-Gln [extracellular] → ADP [cytosol] + Phosphate [cytosol] + H+ [cytosol] + Ala-Gln [cytosol]
   Genes: 33959_._153_._peg_._993 or 33959_._153_._peg_._991 or 33959_._153_._peg_._994 or (33959_._153_._peg_._1046 or 33959_._153_._peg_._362 or 33959_._153_._peg_._673 or 33959_._153_._peg_._989 or 33959_._153_._peg_._990)

68. Uracil permease (rxn05197_c), EC 2.A.40.-.-
   H+ [extracellular] + Uracil [extracellular] ⇌ H+ [cytosol] + Uracil [cytosol]
   Genes: 33959_._153_._peg_._764

69. Dipeptide transport via ABC system (met-ala) (rxn05536_c), EC 3.A.1.5.-
   H2O [cytosol] + ATP [cytosol] + met-L-ala-L [extracellular] → ADP [cytosol] + Phosphate [cytosol] + H+ [cytosol] + met-L-ala-L [cytosol]
   Genes: 33959_._153_._peg_._993 or 33959_._153_._peg_._991 or 33959_._153_._peg_._994 or (33959_._153_._peg_._1046 or 33959_._153_._peg_._362 or 33959_._153_._peg_._673 or 33959_._153_._peg_._989 or 33959_._153_._peg_._990)

70. Dipeptide transport via ABC system (gly-asn) (rxn05546_c), EC 3.A.1.5.-
   H2O [cytosol] + ATP [cytosol] + gly-asn-L [extracellular] → ADP [cytosol] + Phosphate [cytosol] + H+ [cytosol] + gly-asn-L [cytosol]
   Genes: 33959_._153_._peg_._993 or 33959_._153_._peg_._991 or 33959_._153_._peg_._994 or (33959_._153_._peg_._1046 or 33959_._153_._peg_._362 or 33959_._153_._peg_._673 or 33959_._153_._peg_._989 or 33959_._153_._peg_._990)

71. Potassium uptake (rxn05206_c), EC 1.A.1.-.-
   K+ [extracellular] ⇌ K+ [cytosol]
   Genes: 33959_._153_._peg_._352

72. oligopeptide-transporting ATPase (rxn05543_c), EC 3.6.3.23, 3.A.1.5.-
   H2O [cytosol] + ATP [cytosol] + Ala-His [extracellular] → ADP [cytosol] + Phosphate [cytosol] + H+ [cytosol] + Ala-His [cytosol]
   Genes: 33959_._153_._peg_._993 or 33959_._153_._peg_._991 or 33959_._153_._peg_._994 or (33959_._153_._peg_._1046 or 33959_._153_._peg_._362 or 33959_._153_._peg_._673 or 33959_._153_._peg_._989 or 33959_._153_._peg_._990)

73. thiamine transport via ABC system (rxn05177_c), EC 7.6.2.p
   H2O [cytosol] + ATP [cytosol] + Thiamin [extracellular] → ADP [cytosol] + Phosphate [cytosol] + H+ [cytosol] + Thiamin [cytosol]
   Genes: 33959_._153_._peg_._1827

74. CO2 transporter via diffusion (rxn05467_c)
   CO2 [extracellular] ⇌ CO2 [cytosol]

75. nonpolar-amino-acid-transporting ATPase (rxn05179_c), EC 3.6.3.22
   H2O [cytosol] + ATP [cytosol] + L-Isoleucine [extracellular] → ADP [cytosol] + Phosphate [cytosol] + H+ [cytosol] + L-Isoleucine [cytosol]

76. M-diaminopimelic acid ABC transport (rxn10145_c), EC 7.4.2.-
   H2O [cytosol] + ATP [cytosol] + meso-2,6-Diaminopimelate [extracellular] → ADP [cytosol] + Phosphate [cytosol] + H+ [cytosol] + meso-2,6-Diaminopimelate [cytosol]

77. putrescine transport via ABC system (rxn05163_c), EC 3.6.3.31
   H2O [cytosol] + ATP [cytosol] + Putrescine [extracellular] → ADP [cytosol] + Phosphate [cytosol] + H+ [cytosol] + Putrescine [cytosol]

78. calcium transport in/out via proton antiporter (rxn05514_c), EC 2.A.19.-.-
   Ca2+ [extracellular] + H+ [cytosol] → Ca2+ [cytosol] + H+ [extracellular]

79. sulfate transport in via proton symport (rxn05651_c), EC 2.A.53.-.-
   Sulfate [extracellular] + H+ [extracellular] → Sulfate [cytosol] + H+ [cytosol]

80. Menaquinone transport (rxn12664_c)
   Menaquinone 7 [extracellular] → Menaquinone 7 [cytosol]

81. Pantothenate sodium symporter (rxn10180_c)
   PAN [extracellular] + Na+ [extracellular] → PAN [cytosol] + Na+ [cytosol]

82. ATP phosphohydrolase (polar-amino-acid-importing) (rxn05151_c), EC 3.6.3.21
   H2O [cytosol] + ATP [cytosol] + L-Lysine [extracellular] → ADP [cytosol] + Phosphate [cytosol] + L-Lysine [cytosol] + H+ [cytosol]

83. L-tryptophan transport in via proton symport (rxn05663_c), EC 2.A.3.1.-
   L-Tryptophan [extracellular] + H+ [extracellular] → L-Tryptophan [cytosol] + H+ [cytosol]

84. folate transport via proton simport (rxn05255_c)
   H+ [extracellular] + Folate [extracellular] → H+ [cytosol] + Folate [cytosol]

85. spermidine transport via ABC system (rxn05175_c), EC 3.6.3.31
   H2O [cytosol] + ATP [cytosol] + Spermidine [extracellular] → ADP [cytosol] + Phosphate [cytosol] + H+ [cytosol] + Spermidine [cytosol]

86. Octadecanoate transport via proton symport (rxn10161_c)
   H+ [extracellular] + ocdca [extracellular] → H+ [cytosol] + ocdca [cytosol]

87. nonpolar-amino-acid-transporting ATPase (rxn05168_c), EC 3.6.3.22
   H2O [cytosol] + ATP [cytosol] + L-Valine [extracellular] → ADP [cytosol] + Phosphate [cytosol] + H+ [cytosol] + L-Valine [cytosol]

88. NMN permease (rxn10181_c)
   Nicotinamide ribonucleotide [extracellular] → Nicotinamide ribonucleotide [cytosol]

89. chlorideion transport out via diffusion (rxn10473_c)
   Cl- [extracellular] → Cl- [cytosol]

90. Heme transport via ABC system (rxn05148_c)
   H2O [cytosol] + ATP [cytosol] + Heme [extracellular] → ADP [cytosol] + Phosphate [cytosol] + Heme [cytosol] + H+ [cytosol]

91. ATP phosphohydrolase (polar-amino-acid-importing) (rxn05154_c), EC 3.6.3.21, 3.A.1.3.-
   H2O [cytosol] + ATP [cytosol] + L-Arginine [extracellular] → ADP [cytosol] + Phosphate [cytosol] + L-Arginine [cytosol] + H+ [cytosol]

92. Copper transport via ABC system (rxn10481_c)
   H2O [cytosol] + ATP [cytosol] + Cu2+ [extracellular] → ADP [cytosol] + Phosphate [cytosol] + Cu2+ [cytosol] + H+ [cytosol]
   Genes: 33959_._153_._peg_._1399 or 33959_._153_._peg_._840

93. Copper-transporting ATPase (rxn05528_c), EC 3.6.3.-, 3.6.3.4, 3.A.3.-.-
   H2O [cytosol] + ATP [cytosol] + Cu2+ [cytosol] → ADP [cytosol] + Phosphate [cytosol] + Cu2+ [extracellular] + H+ [cytosol]
   Genes: 33959_._153_._peg_._1399 or 33959_._153_._peg_._840

94. Mg2+-importing ATPase (rxn10571_c), EC 3.6.3.2, 7.2.2.m
   H2O [cytosol] + ATP [cytosol] + Mg [extracellular] → ADP [cytosol] + Phosphate [cytosol] + H+ [cytosol] + Mg [cytosol]

95. magnesium transport in/out via permease (no H+) (rxn05616_c), EC 1.A.35.-.-
   Mg [cytosol] ⇌ Mg [extracellular]
   Genes: 33959_._153_._peg_._812